2702.157 (emmamglass/ProbioticsAndWomensHealth): Cysteine and methionine metabolism
Organism: Gardnerella vaginalis
18 reactions and 17 genes.
The model file names no subsystems; reactions are grouped by the subsystem or pathway that their identifiers have in BiGG, VMH, KEGG or MetaCyc, so a group may be only a fragment of its pathway.
Gene identifiers with a prefix, such as gva:HMPREF0424_0663, appear to be sequence matches in KEGG and can belong to other species.

reaction | equation | compartment | EC | gene rule | PMID
rxn02228_c: 3-Mercaptolactate:NAD+ oxidoreductase | 3-Mercaptolactate + NAD <=> Mercaptopyruvate + NADH + H+ | cytosol | 1.1.1.27 | gva:HMPREF0424_0663 | -
rxn34671_c: CGT | L-Glutamate + Mercaptopyruvate <=> 2-Oxoglutarate + L-Cysteine | cytosol | 2.6.1.1, 2.6.1.3 | gva:HMPREF0424_1220 | -
rxn33740_c: L-Cysteate:2-oxoglutarate aminotransferase | L-Cysteate + 2-Oxoglutarate <=> 3-Sulfopyruvate + L-Glutamate | cytosol | 2.6.1.1 | gva:HMPREF0424_1220 | -
rxn33295_c: 3-Sulfino-L-Alanine:2-Oxoglutarate Aminotransferase | 3-Sulfinoalanine + 2-Oxoglutarate <=> 3-Sulfinopyruvate + L-Glutamate | cytosol | 2.6.1.1 | gva:HMPREF0424_1220 | -
rxn04934_c: (R)-2-hydroxyacid:NAD+ oxidoreductase | (2R)-3-Sulfolactate + NAD <=> NADH + H+ + 3-Sulfopyruvate | cytosol | 1.1.1.272, 1.1.1.337 | gva:HMPREF0424_0584 | -
rxn33981_c: Homoserine O-Succinyltransferase | Succinyl-CoA + L-Homoserine => O-Succinyl-L-homoserine + CoA | cytosol | 2.3.1.46 | gva:HMPREF0424_0141 | -
rxn01303_c: Acetyl-CoA:L-homoserine O-acetyltransferase | Acetyl-CoA + L-Homoserine => CoA + O-Acetyl-L-homoserine | cytosol | 2.3.1.31 | gva:HMPREF0424_0141 | -
rxn35281_c: O-Acetyl-L-Homoserine:Hydrogen Sulfide S-(3-Amino-3-Carboxypropyl)Transferase | H2S + O-Acetyl-L-homoserine => Homocysteine + Acetate | cytosol | 2.5.1.49, 4.2.99.10 | gva:HMPREF0424_0640 | -
rxn35284_c: 5-Methyltetrahydropteroyltriglutamate---Homocysteine S-Methyltransferase | 5-Methyltetrahydropteroyltri-L-glutamate + Homocysteine => Tetrahydropteroyltri-L-glutamate + L-Methionine | cytosol | 2.1.1.14 | gva:HMPREF0424_0934 | -
rxn28979_c: Methionine Adenosyltransferase | H2O + ATP + L-Methionine => Phosphate + PPi + S-Adenosyl-L-methionine + H+ | cytosol | 2.5.1.6 | gva:HMPREF0424_0913 or geq:CG018_04705 | -
rxn35283_c: DNA (cytosine-5-)-methyltransferase | S-Adenosyl-L-methionine + DNA cytosine <=> S-Adenosyl-homocysteine + DNA 5-methylcytosine + H+ | cytosol | 2.1.1.37 | ank:AnaeK_3948 | -
rxn00143_c: S-Adenosyl-L-homocysteine homocysteinylribohydrolase | H2O + S-Adenosyl-homocysteine <=> S-Ribosylhomocysteine + Adenine | cytosol | 3.2.2.9 | gva:HMPREF0424_0220 | -
rxn30734_c: 5'-methylthioadenosine nucleosidase | 5-Methylthioadenosine + H2O <=> 5-Methylthio-D-ribose + Adenine | cytosol | 3.2.2.16, 3.2.2.9 | gva:HMPREF0424_0220 | -
rxn14169_c: S-(5-deoxy-D-ribos-5-yl)-L-homocysteine homocysteine-lyase[(4S)-4,5-dihydroxypentan-2,3-dione-forming] | S-Ribosylhomocysteine => N-(3-Oxododecanoyl)homoserine lactone + Homocysteine | cytosol | 4.4.1.21 | gva:HMPREF0424_1054 | -
rxn35345_c: 5-Methyltetrahydrofolate:L-homocysteine S-methyltransferase | Homocysteine + 5-Methyltetrahydrofolate <=> L-Methionine + Tetrahydrofolate | cytosol | 2.1.1.13 | daa:AKL17_2636 | -
rxn00426_c: L-Serine hydro-lyase (deaminating) | L-Serine <=> Dehydroalanine + H2O | cytosol | 4.3.1.17 | gva:HMPREF0424_0569 | -
rxn27109_c: Serine Acetyltransferase | Acetyl-CoA + L-Serine <=> CoA + O-Acetyl-L-serine | cytosol | 2.3.1.30 | mpl:Mpal_1220 or gvh:HMPREF9231_0552 | -
rxn32343_c: Cysteine Synthase | H2S + O-Acetyl-L-serine => Acetate + L-Cysteine | cytosol | 2.5.1.47, 2.5.1.65 | gvg:HMPREF0421_21031 or pfla:Pflav_073950 | -